One subsystem of Published model iJO1366, a genome-scale metabolic model of Escherichia coli str. K-12 substr. MG1655: 16 reactions and 15 genes.
The model file names no subsystems; reactions are grouped by the subsystem or pathway that their identifiers have in BiGG, VMH, KEGG or MetaCyc, so a group may be only a fragment of its pathway.

- (R)-2,3-Dihydroxy-3-methylbutanoate -> 3-Methyl-2-oxobutanoate + H2O in the cytoplasm. dihydroxy-acid dehydratase (2,3-dihydroxy-3-methylbutanoate) (EC 4.2.1.9), encoded by ilvD.
- 3-Methyl-2-oxobutanoate + Acetyl-CoA + H2O -> 3-Carboxy-3-hydroxy-4-methylpentanoate + CoA + H+ in the cytoplasm. 2-isopropylmalate synthase (EC 2.3.3.13), encoded by leuA.
- 2-Isopropylmaleate + H2O <-> 3-Carboxy-3-hydroxy-4-methylpentanoate in the cytoplasm. 2-isopropylmalate hydratase (EC 4.2.1.33), encoded by leuD and leuC.
- 2-Oxoglutarate + L-Valine <-> 3-Methyl-2-oxobutanoate + L-Glutamate in the cytoplasm. valine transaminase (EC 2.6.1.42, 2.6.1.6), encoded by ilvE.
- 3-Methyl-2-oxobutanoate + L-Alanine <-> Pyruvate + L-Valine in the cytoplasm. Valine-pyruvate aminotransferase (EC 2.6.1.66), encoded by avtA.
- 2-Oxobutanoate + H+ + Pyruvate -> (S)-2-Aceto-2-hydroxybutanoate + CO2 in the cytoplasm. 2-aceto-2-hydroxybutanoate synthase (EC 2.2.1.6), encoded by (ilvN and ilvB) or (ilvI and ilvH).
- (S)-2-Aceto-2-hydroxybutanoate + H+ + NADPH <-> (R)-2,3-Dihydroxy-3-methylpentanoate + NADP+ in the cytoplasm. ketol-acid reductoisomerase (2-Acetolactate) (EC 1.1.1.86), encoded by ilvC.
- (R)-2,3-Dihydroxy-3-methylpentanoate -> (S)-3-Methyl-2-oxopentanoate + H2O in the cytoplasm. Dihydroxy-acid dehydratase (2,3-dihydroxy-3-methylpentanoate) (EC 4.2.1.9), encoded by ilvD.
- 2-Oxoglutarate + L-Isoleucine <-> (S)-3-Methyl-2-oxopentanoate + L-Glutamate in the cytoplasm. isoleucine transaminase (EC 2.6.1.42), encoded by ilvE.
- 4-Methyl-2-oxopentanoate + L-Glutamate -> 2-Oxoglutarate + L-Leucine in the cytoplasm. leucine transaminase (irreversible) (EC 2.6.1.42, 2.6.1.6, 2.6.1.67), encoded by ilvE or tyrB.
- H+ + 2 Pyruvate -> (S)-2-Acetolactate + CO2 in the cytoplasm. acetolactate synthase (EC 2.2.1.6), encoded by (ilvN and ilvB) or (ilvI and ilvH).
- (R)-2,3-Dihydroxy-3-methylbutanoate + NADP+ <-> (S)-2-Acetolactate + H+ + NADPH in the cytoplasm. ketol-acid reductoisomerase (2,3-dihydroxy-3-methylbutanoate) (EC 1.1.1.383, 1.1.1.86), encoded by ilvC.
- 3-Carboxy-2-hydroxy-4-methylpentanoate + NAD+ -> 3-Carboxy-4-methyl-2-oxopentanoate + H+ + NADH in the cytoplasm. 3-isopropylmalate dehydrogenase (EC 1.1.1.85), encoded by leuB.
- 3-Carboxy-4-methyl-2-oxopentanoate + H+ -> 4-Methyl-2-oxopentanoate + CO2 in the cytoplasm. 2-Oxo-4-methyl-3-carboxypentanoate decarboxylation (EC 1.1.1.85), spontaneous (no gene).
- 3-Carboxy-2-hydroxy-4-methylpentanoate <-> 2-Isopropylmaleate + H2O in the cytoplasm. 3-isopropylmalate dehydratase (EC 4.2.1.33), encoded by leuD and leuC.
- L-Threonine -> 2-Oxobutanoate + Ammonium in the cytoplasm. L-threonine deaminase (EC 4.3.1.19), encoded by tdcB or ilvA.

Subsystem: Valine, leucine, and isoleucine metabolism